# Glutathione metabolism - Staphylococcus aureus 04-02981 (MRSA)
KEGG pathway suy00480
Organism: Staphylococcus aureus 04-02981 (MRSA) (Prokaryotes > Bacteria > Bacilli > Staphylococcus)
Projected from a reference pathway through KEGG orthologs, so not all of it need apply to this organism.
Class: Metabolism > Metabolism of other amino acids

[Reactions]
  5-Oxoproline => L-Glutamate. ATP + 5-Oxoproline + 2 H2O <=> ADP + Orthophosphate + L-Glutamate (R00251, EC 3.5.2.9). Catalysed by 5-oxoprolinase (ATP-hydrolysing) subunit A: SA2981_1563.
  Glutathione => Glutathione disulfide. Hydrogen peroxide + 2 Glutathione <=> Glutathione disulfide + 2 H2O (R00274, EC 1.11.1.9). Catalysed by glutathione peroxidase: bsaA (SA2981_1262), SA2981_2559.
  Glutathione => Cys-Gly + L-Glutamate. Glutathione + H2O <=> Cys-Gly + L-Glutamate (R00494, EC 3.4.19.13). Catalysed by gamma-glutamyltranspeptidase / glutathione hydrolase: SA2981_0210.
  Cys-Gly => Glycine + L-Cysteine. Cys-Gly + H2O <=> L-Cysteine + Glycine (R00899, EC 3.4.11.1). Catalysed by leucyl aminopeptidase: pepA (SA2981_0897).
  Glutathione + L-Amino acid => (5-L-Glutamyl)-L-amino acid + Cys-Gly. Glutathione + L-Amino acid <=> Cys-Gly + (5-L-Glutamyl)-L-amino acid (R01262, EC 2.3.2.2). Catalysed by gamma-glutamyltranspeptidase / glutathione hydrolase: SA2981_0210.
  R-S-Glutathione => R-S-Cysteinylglycine + L-Glutamate. R-S-Glutathione + H2O <=> R-S-Cysteinylglycine + L-Glutamate (R03916, EC 2.3.2.2). Catalysed by gamma-glutamyltranspeptidase / glutathione hydrolase: SA2981_0210.
  R-S-Cysteinylglycine => S-Substituted L-cysteine + Glycine. R-S-Cysteinylglycine + H2O <=> S-Substituted L-cysteine + Glycine (R04951, EC 3.4.11.1). Catalysed by leucyl aminopeptidase: pepA.
  NADP+ => NADPH. Isocitrate + NADP+ <=> 2-Oxoglutarate + CO2 + NADPH + H+ (R00267, EC 1.1.1.42). Catalysed by isocitrate dehydrogenase: citC (SA2981_1653).
  NADP+ => NADPH. 6-Phospho-D-gluconate + NADP+ <=> D-Ribulose 5-phosphate + CO2 + NADPH + H+ (R01528, EC 1.1.1.44). Catalysed by 6-phosphogluconate dehydrogenase: gnd (SA2981_1468).
  NADP+ => NADPH. beta-D-Glucose 6-phosphate + NADP+ <=> D-Glucono-1,5-lactone 6-phosphate + NADPH + H+ (R02736, EC 1.1.1.363, 1.1.1.49). Catalysed by glucose-6-phosphate 1-dehydrogenase: SA2981_1462.
